Pathway: Phenylalanine, tyrosine and tryptophan biosynthesis - Actinoplanes sp. SE50/110
KEGG pathway ase00400
Organism: Actinoplanes sp. SE50/110 (Prokaryotes > Bacteria > Actinomycetota > Actinoplanes)
Projected from a reference pathway through KEGG orthologs, so not all of it need apply to this organism.
Class: Metabolism > Amino acid metabolism

[Shikimate pathway, phosphoenolpyruvate + erythrose-4P => chorismate (module M00022, partly present)]
1) Phosphoenolpyruvate + D-Erythrose 4-phosphate => 2-Dehydro-3-deoxy-D-arabino-heptonate 7-phosphate. Phosphoenolpyruvate + D-Erythrose 4-phosphate + H2O <=> 2-Dehydro-3-deoxy-D-arabino-heptonate 7-phosphate + Orthophosphate (R01826, EC 2.5.1.54). Catalysed by 3-deoxy-7-phosphoheptulonate synthase: aroG (ACPL_1698), aroG (ACPL_692).
2) 2-Dehydro-3-deoxy-D-arabino-heptonate 7-phosphate => 3-Dehydroquinate. 2-Dehydro-3-deoxy-D-arabino-heptonate 7-phosphate <=> 3-Dehydroquinate + Orthophosphate (R03083, EC 4.2.3.4). Catalysed by 3-dehydroquinate synthase: aroB (ACPL_6483).
3) 3-Dehydroquinate <=> 3-Dehydroshikimate. 3-Dehydroquinate <=> 3-Dehydroshikimate + H2O (R03084, EC 4.2.1.10). Catalysed by 3-dehydroquinate dehydratase II: aroQ (ACPL_6482).
4) 3-Dehydroshikimate <=> Shikimate. Reaction R02413. No gene is listed for this step.
5) Shikimate => Shikimate 3-phosphate. ATP + Shikimate <=> ADP + Shikimate 3-phosphate (R02412, EC 2.7.1.71). Catalysed by shikimate kinase: ACPL_6484.
6) Shikimate 3-phosphate <=> 5-O-(1-Carboxyvinyl)-3-phosphoshikimate. Phosphoenolpyruvate + Shikimate 3-phosphate <=> Orthophosphate + 5-O-(1-Carboxyvinyl)-3-phosphoshikimate (R03460, EC 2.5.1.19). Catalysed by 3-phosphoshikimate 1-carboxyvinyltransferase: ACPL_7572.
7) 5-O-(1-Carboxyvinyl)-3-phosphoshikimate => Chorismate. 5-O-(1-Carboxyvinyl)-3-phosphoshikimate <=> Chorismate + Orthophosphate (R01714, EC 4.2.3.5). Catalysed by chorismate synthase: aroC (ACPL_6485).

[Tryptophan biosynthesis, chorismate => tryptophan (module M00023, partly present)]
1) Chorismate => Anthranilate. Chorismate + Ammonia <=> Anthranilate + Pyruvate + H2O (R00985, EC 4.1.3.27). Catalysed by anthranilate synthase component I: trpE (ACPL_1803). Alternatively: Chorismate + L-Glutamine <=> Anthranilate + Pyruvate + L-Glutamate (R00986, EC 4.1.3.27). Catalysed by anthranilate synthase component I: trpE.
2) Anthranilate <=> N-(5-Phospho-D-ribosyl)anthranilate. N-(5-Phospho-D-ribosyl)anthranilate + Diphosphate <=> Anthranilate + 5-Phospho-alpha-D-ribose 1-diphosphate (R01073, EC 2.4.2.18). Catalysed by anthranilate phosphoribosyltransferase: trpD (ACPL_1645).
3) N-(5-Phospho-D-ribosyl)anthranilate <=> 1-(2-Carboxyphenylamino)-1-deoxy-D-ribulose 5-phosphate (R03509, EC 5.3.1.24). Catalysed by phosphoribosyl isomerase A: ACPL_1784.
4) 1-(2-Carboxyphenylamino)-1-deoxy-D-ribulose 5-phosphate <=> Indoleglycerol phosphate. 1-(2-Carboxyphenylamino)-1-deoxy-D-ribulose 5-phosphate <=> Indoleglycerol phosphate + CO2 + H2O (R03508, EC 4.1.1.48). Catalysed by indole-3-glycerol phosphate synthase: trpC (ACPL_1806).
5) Indoleglycerol phosphate <=> L-Tryptophan. L-Serine + Indoleglycerol phosphate <=> L-Tryptophan + D-Glyceraldehyde 3-phosphate + H2O (R02722, EC 4.2.1.20). Catalysed by tryptophan synthase alpha chain: trpA (ACPL_1808), trpA (ACPL_3022); tryptophan synthase beta chain: trpB (ACPL_1807), trpB (ACPL_3021).

[Phenylalanine biosynthesis, chorismate => phenylpyruvate => phenylalanine (module M00024, partly present)]
1) Chorismate <=> Prephenate (R01715, EC 5.4.99.5). Catalysed by chorismate mutase: csm (ACPL_887).
2) Prephenate => Phenylpyruvate. Prephenate <=> Phenylpyruvate + H2O + CO2 (R01373, EC 4.2.1.51). Catalysed by prephenate dehydratase: ACPL_8304.
3) Phenylpyruvate <=> L-Phenylalanine. L-Phenylalanine + 2-Oxoglutarate <=> Phenylpyruvate + L-Glutamate (R00694, EC 2.6.1.1, 2.6.1.9). Catalysed by aspartate aminotransferase: aspC (ACPL_2713), ACPL_6083; histidinol-phosphate aminotransferase: cobC (ACPL_1304), hisC (ACPL_1780), hisC (ACPL_6198), ACPL_8030.

[Tyrosine biosynthesis, chorismate => HPP => tyrosine (module M00025, partly present)]
1) Chorismate <=> Prephenate. Reaction R01715 (csm), as in step 1 of module M00024.
2) Prephenate <=> 3-(4-Hydroxyphenyl)pyruvate. Prephenate + NAD+ <=> 3-(4-Hydroxyphenyl)pyruvate + CO2 + NADH + H+ (R01728, EC 1.3.1.12). Catalysed by prephenate dehydrogenase: tyrA (ACPL_8142).
3) 3-(4-Hydroxyphenyl)pyruvate <=> L-Tyrosine. L-Tyrosine + 2-Oxoglutarate <=> 3-(4-Hydroxyphenyl)pyruvate + L-Glutamate (R00734, EC 2.6.1.1, 2.6.1.9). Catalysed by aspartate aminotransferase: aspC, ACPL_6083; histidinol-phosphate aminotransferase: cobC, hisC, ACPL_8030.

[Further reactions]
L-Arogenate => L-Phenylalanine. L-Arogenate <=> L-Phenylalanine + H2O + CO2 (R00691, EC 4.2.1.51). Catalysed by prephenate dehydratase: ACPL_8304.
Indoleglycerol phosphate <=> Indole. Indoleglycerol phosphate <=> Indole + D-Glyceraldehyde 3-phosphate (R02340, EC 4.2.1.20). Catalysed by tryptophan synthase alpha chain: trpA; tryptophan synthase beta chain: trpB.
Indole => L-Tryptophan. L-Serine + Indole <=> L-Tryptophan + H2O (R00674, EC 4.2.1.20). Catalysed by tryptophan synthase alpha chain: trpA; tryptophan synthase beta chain: trpB.
